One subsystem of modelS (sulheim/iKS1317), a genome-scale metabolic model of Streptomyces coelicolor A3(2): 5 reactions and 4 genes.
The model file names no subsystems; reactions are grouped by the subsystem or pathway that their identifiers have in BiGG, VMH, KEGG or MetaCyc, so a group may be only a fragment of its pathway.

1. acyl-carrier-protein phosphodiesterase, EC 3.1.4.14
   acyl carrier protein + H2O → apoprotein + H+ + Pantetheine 4'-phosphate  (cytoplasm)
   Genes: SCJ4.27 [SCO0046]

2. GTP:2-phospho-L-lactate guanylyltransferase, EC 2.7.7.68
   (2S)-2-Phospholactate + GTP + 2 H+ ⇌ (2S)-Lactyl-2-diphospho-5'-guanosine + Diphosphate  (cytoplasm)
   Genes: SC7A1.01c [SCO5557a]

3. (2S)-lactyl-2-diphospho-5'-guanosine:7,8-didemethyl-8-hydroxy-5-deazariboflavin lactylphosphotransferase, EC 2.7.8.28
   7,8-Didemethyl-8-hydroxy-5-deazariboflavin + (2S)-Lactyl-2-diphospho-5'-guanosine ⇌ Coenzyme F420-0 + GMP + 2 H+  (cytoplasm)
   Genes: SCE34.17 [SCO3036]

4. L-glutamate:coenzyme F420-0 ligase (GDP-forming), EC 6.3.2.31
   Coenzyme F420-0 + L-Glutamate + GTP ⇌ Coenzyme F420-1 + GDP + Phosphate  (cytoplasm)
   Genes: SCE34.18 [SCO3037]

5. L-glutamate:coenzyme F420-1 ligase (GDP-forming), EC 6.3.2.34
   Coenzyme F420-1 + L-Glutamate + GTP ⇌ Coenzyme F420 + GDP + Phosphate  (cytoplasm)
   Genes: SCE34.18 [SCO3037]

Subsystem: Vitamins & Cofactor Biosynthesis